2-Oxocarboxylic acid metabolism - Spirosoma endbachense
KEGG pathway senf01210
Organism: Spirosoma endbachense (Prokaryotes > Bacteria > Bacteroidota > Spirosoma)
Projected from a reference pathway through KEGG orthologs, so not all of it need apply to this organism.
Class: Pathway map

Valine/isoleucine biosynthesis, pyruvate => valine / 2-oxobutanoate => isoleucine (module M00019, complete in this genome)
1. Pyruvate => (S)-2-Acetolactate. (S)-2-Acetolactate + CO2 <=> 2 Pyruvate (R00226, EC 2.2.1.6). Catalysed by acetolactate synthase I/II/III large subunit: ilvB (GJR95_11365); acetolactate synthase I/III small subunit: ilvN (GJR95_11370).
2. (S)-2-Acetolactate <=> 3-Hydroxy-3-methyl-2-oxobutanoic acid (R05071, EC 1.1.1.86). Catalysed by ketol-acid reductoisomerase: ilvC (GJR95_11375).
3. 3-Hydroxy-3-methyl-2-oxobutanoic acid => (R)-2,3-Dihydroxy-3-methylbutanoate. (R)-2,3-Dihydroxy-3-methylbutanoate + NADP+ <=> 3-Hydroxy-3-methyl-2-oxobutanoic acid + NADPH + H+ (R04440, EC 1.1.1.86). Catalysed by ketol-acid reductoisomerase: ilvC.
  Alternative to steps 2-3: (S)-2-Acetolactate => (R)-2,3-Dihydroxy-3-methylbutanoate. (R)-2,3-Dihydroxy-3-methylbutanoate + NADP+ <=> (S)-2-Acetolactate + NADPH + H+ (R04439, EC 1.1.1.86). Catalysed by ketol-acid reductoisomerase: ilvC.
4. (R)-2,3-Dihydroxy-3-methylbutanoate => 3-Methyl-2-oxobutanoic acid. (R)-2,3-Dihydroxy-3-methylbutanoate <=> 3-Methyl-2-oxobutanoic acid + H2O (R04441, EC 4.2.1.9). Catalysed by dihydroxy-acid dehydratase: ilvD (GJR95_11360).
5. 3-Methyl-2-oxobutanoic acid <=> L-Valine. L-Valine + 2-Oxoglutarate <=> 3-Methyl-2-oxobutanoic acid + L-Glutamate (R01214, EC 2.6.1.42). Catalysed by branched-chain amino acid aminotransferase: GJR95_03300, GJR95_30540, GJR95_34695.
6. New starting compound: 2-Oxobutanoate => (S)-2-Aceto-2-hydroxybutanoate. Pyruvate + 2-Oxobutanoate <=> (S)-2-Aceto-2-hydroxybutanoate + CO2 (R08648, EC 2.2.1.6). Catalysed by acetolactate synthase I/II/III large subunit: ilvB; acetolactate synthase I/III small subunit: ilvN.
7. (S)-2-Aceto-2-hydroxybutanoate <=> (R)-3-Hydroxy-3-methyl-2-oxopentanoate (R05069, EC 1.1.1.86). Catalysed by ketol-acid reductoisomerase: ilvC.
8. (R)-3-Hydroxy-3-methyl-2-oxopentanoate => (R)-2,3-Dihydroxy-3-methylpentanoate. (R)-2,3-Dihydroxy-3-methylpentanoate + NADP+ <=> (R)-3-Hydroxy-3-methyl-2-oxopentanoate + NADPH + H+ (R05068, EC 1.1.1.86). Catalysed by ketol-acid reductoisomerase: ilvC.
9. (R)-2,3-Dihydroxy-3-methylpentanoate => (S)-3-Methyl-2-oxopentanoic acid. (R)-2,3-Dihydroxy-3-methylpentanoate <=> (S)-3-Methyl-2-oxopentanoic acid + H2O (R05070, EC 4.2.1.9). Catalysed by dihydroxy-acid dehydratase: ilvD.
10. (S)-3-Methyl-2-oxopentanoic acid <=> L-Isoleucine. L-Isoleucine + 2-Oxoglutarate <=> (S)-3-Methyl-2-oxopentanoic acid + L-Glutamate (R02199, EC 2.6.1.42). Catalysed by branched-chain amino acid aminotransferase: GJR95_03300, GJR95_30540, GJR95_34695.

Citrate cycle, first carbon oxidation, oxaloacetate => 2-oxoglutarate (module M00010, complete in this genome)
1. Oxaloacetate + Acetyl-CoA => Citrate. Citrate + CoA <=> Acetyl-CoA + H2O + Oxaloacetate (R00351, EC 2.3.3.1, 2.3.3.5). Catalysed by citrate synthase: GJR95_09045; 2-methylcitrate synthase: prpC (GJR95_36145).
2. Citrate => Isocitrate. Citrate <=> cis-Aconitate + H2O (R01325, EC 4.2.1.3). Catalysed by aconitate hydratase: GJR95_03710. Then: Isocitrate <=> cis-Aconitate + H2O (R01900, EC 4.2.1.3). Catalysed by aconitate hydratase: GJR95_03710. Alternatively: Citrate <=> Isocitrate (R01324, EC 4.2.1.3). Catalysed by aconitate hydratase: GJR95_03710.
3. Isocitrate => 2-Oxoglutarate. Isocitrate + NADP+ <=> Oxalosuccinate + NADPH + H+ (R01899, EC 1.1.1.42). Catalysed by isocitrate dehydrogenase: GJR95_09495. Then: Oxalosuccinate <=> 2-Oxoglutarate + CO2 (R00268, EC 1.1.1.42). Catalysed by isocitrate dehydrogenase: GJR95_09495. Alternatively: Isocitrate + NADP+ <=> 2-Oxoglutarate + CO2 + NADPH + H+ (R00267, EC 1.1.1.42). Catalysed by isocitrate dehydrogenase: GJR95_09495.

Ornithine biosynthesis, glutamate => ornithine (module M00028, complete in this genome)
1. L-Glutamate => N-Acetyl-L-glutamate. Acetyl-CoA + L-Glutamate <=> CoA + N-Acetyl-L-glutamate (R00259, EC 2.3.1.1). Catalysed by amino-acid N-acetyltransferase: GJR95_06120.
2. N-Acetyl-L-glutamate => N-Acetyl-L-glutamate 5-phosphate. ATP + N-Acetyl-L-glutamate <=> ADP + N-Acetyl-L-glutamate 5-phosphate (R02649, EC 2.7.2.8). Catalysed by acetylglutamate kinase: argB (GJR95_32905).
3. N-Acetyl-L-glutamate 5-phosphate => N-Acetyl-L-glutamate 5-semialdehyde. N-Acetyl-L-glutamate 5-semialdehyde + Orthophosphate + NADP+ <=> N-Acetyl-L-glutamate 5-phosphate + NADPH + H+ (R03443, EC 1.2.1.38). Catalysed by N-acetyl-gamma-glutamyl-phosphate reductase: GJR95_13820.
4. N-Acetyl-L-glutamate 5-semialdehyde => N-Acetylornithine. N-Acetylornithine + 2-Oxoglutarate <=> N-Acetyl-L-glutamate 5-semialdehyde + L-Glutamate (R02283, EC 2.6.1.11). Catalysed by acetylornithine/N-succinyldiaminopimelate aminotransferase: GJR95_32925.
5. N-Acetylornithine => L-Ornithine. N-Acetylornithine + H2O <=> Acetate + L-Ornithine (R00669, EC 3.5.1.16). Catalysed by acetylornithine deacetylase: GJR95_13295.

Isoleucine biosynthesis, pyruvate => 2-oxobutanoate (module M00535, complete in this genome)
1. Pyruvate => (R)-2-Methylmalate. Acetyl-CoA + Pyruvate + H2O <=> (R)-2-Methylmalate + CoA (R07399, EC 2.3.3.21). Catalysed by (R)-citramalate synthase: GJR95_11410.
2. (R)-2-Methylmalate => 2-Methylmaleate. (R)-2-Methylmalate <=> 2-Methylmaleate + H2O (R03896, EC 4.2.1.35). Catalysed by 3-isopropylmalate/(R)-2-methylmalate dehydratase large subunit: leuC (GJR95_11400); 3-isopropylmalate/(R)-2-methylmalate dehydratase small subunit: leuD (GJR95_11405).
3. 2-Methylmaleate => D-erythro-3-Methylmalate. 2-Methylmaleate + H2O <=> D-erythro-3-Methylmalate (R03898, EC 4.2.1.35). Catalysed by 3-isopropylmalate/(R)-2-methylmalate dehydratase large subunit: leuC; 3-isopropylmalate/(R)-2-methylmalate dehydratase small subunit: leuD.
4. D-erythro-3-Methylmalate => 2-Oxobutanoate. 2-Oxobutanoate + CO2 + NADH + H+ <=> D-erythro-3-Methylmalate + NAD+ (R00994, EC 1.1.1.85). Catalysed by 3-isopropylmalate dehydrogenase: leuB (GJR95_11415), leuB (GJR95_18310).

Leucine biosynthesis, 2-oxoisovalerate => 2-oxoisocaproate (module M00432, complete in this genome)
1. 3-Methyl-2-oxobutanoic acid + Acetyl-CoA => alpha-Isopropylmalate. alpha-Isopropylmalate + CoA <=> Acetyl-CoA + 3-Methyl-2-oxobutanoic acid + H2O (R01213, EC 2.3.3.13). Catalysed by 2-isopropylmalate synthase: GJR95_11420.
2. alpha-Isopropylmalate => (2R,3S)-3-Isopropylmalate. alpha-Isopropylmalate <=> 2-Isopropylmaleate + H2O (R03968, EC 4.2.1.33). Catalysed by 3-isopropylmalate/(R)-2-methylmalate dehydratase large subunit: leuC; 3-isopropylmalate/(R)-2-methylmalate dehydratase small subunit: leuD. Then: (2R,3S)-3-Isopropylmalate <=> 2-Isopropylmaleate + H2O (R04001, EC 4.2.1.33). Catalysed by 3-isopropylmalate/(R)-2-methylmalate dehydratase large subunit: leuC; 3-isopropylmalate/(R)-2-methylmalate dehydratase small subunit: leuD.
3. (2R,3S)-3-Isopropylmalate => 4-Methyl-2-oxopentanoate. (2R,3S)-3-Isopropylmalate + NAD+ <=> (2S)-2-Isopropyl-3-oxosuccinate + NADH + H+ (R04426, EC 1.1.1.85). Catalysed by 3-isopropylmalate dehydrogenase: leuB. Then: 4-Methyl-2-oxopentanoate + CO2 <=> (2S)-2-Isopropyl-3-oxosuccinate (R01652). Non-enzymatic.

Further reactions
  L-Aspartate => 4-Phospho-L-aspartate. ATP + L-Aspartate <=> ADP + 4-Phospho-L-aspartate (R00480, EC 2.7.2.4). Catalysed by aspartate kinase: GJR95_28490, GJR95_30505.
  4-Phospho-L-aspartate => L-Aspartate 4-semialdehyde. L-Aspartate 4-semialdehyde + Orthophosphate + NADP+ <=> 4-Phospho-L-aspartate + NADPH + H+ (R02291, EC 1.2.1.11). Catalysed by aspartate-semialdehyde dehydrogenase: GJR95_27435.
  2-Oxoglutarate <=> L-Glutamate. L-Alanine + 2-Oxoglutarate <=> Pyruvate + L-Glutamate (R00258, EC 2.6.1.2). Catalysed by alanine-synthesizing transaminase: GJR95_06955.
  Links 2-Oxoglutarate + L-Phenylalanine and L-Glutamate + Phenylpyruvate. L-Phenylalanine + 2-Oxoglutarate <=> Phenylpyruvate + L-Glutamate (R00694, EC 2.6.1.1). Catalysed by aspartate aminotransferase: GJR95_38385.
  Links 2-Oxoglutarate + L-Tyrosine and L-Glutamate + 3-(4-Hydroxyphenyl)pyruvate. L-Tyrosine + 2-Oxoglutarate <=> 3-(4-Hydroxyphenyl)pyruvate + L-Glutamate (R00734, EC 2.6.1.1). Catalysed by aspartate aminotransferase: GJR95_38385.
  2-Oxoglutarate => Succinyl-CoA. 2-Oxoglutarate + CoA + NAD+ <=> Succinyl-CoA + CO2 + NADH + H+ (R08549, EC 1.2.1.105). Catalysed by 2-oxoglutarate dehydrogenase E1 component: GJR95_22410; dihydrolipoyl dehydrogenase: lpdA (GJR95_22470), lpdA (GJR95_28515); 2-oxoglutarate dehydrogenase E2 component (dihydrolipoamide succinyltransferase): odhB (GJR95_22415), GJR95_31060.
  2-Oxoadipate => Glutaryl-CoA. 2-Oxoadipate + CoA + NAD+ <=> Glutaryl-CoA + CO2 + NADH + H+ (R01933, EC 1.2.1.-). Catalysed by dihydrolipoyl dehydrogenase: lpdA; 2-oxoglutarate dehydrogenase E2 component (dihydrolipoamide succinyltransferase): odhB, GJR95_31060.
  Pyruvate => Acetyl-CoA. Pyruvate + CoA + NAD+ <=> Acetyl-CoA + CO2 + NADH + H+ (R00209, EC 1.2.1.104). Catalysed by pyruvate dehydrogenase E1 component subunit alpha: pdhA (GJR95_10765); pyruvate dehydrogenase E1 component subunit beta: GJR95_25640; pyruvate dehydrogenase E1 component: aceE (GJR95_36160); dihydrolipoyl dehydrogenase: lpdA; pyruvate dehydrogenase E2 component (dihydrolipoyllysine-residue acetyltransferase): GJR95_36165, GJR95_39330.
  3-Methyl-2-oxobutanoic acid => 2-Methylpropanoyl-CoA. 3-Methyl-2-oxobutanoic acid + CoA + NAD+ <=> 2-Methylpropanoyl-CoA + CO2 + NADH + H+ (R01210, EC 1.2.1.25). Catalysed by dihydrolipoyl dehydrogenase: lpdA.
  2-Oxobutanoate <=> (S)-2-Aminobutanoate. (S)-2-Aminobutanoate + 2-Oxoglutarate <=> 2-Oxobutanoate + L-Glutamate (R10991, EC 2.6.1.42). Catalysed by branched-chain amino acid aminotransferase: GJR95_03300, GJR95_30540, GJR95_34695.
  (S)-3-Methyl-2-oxopentanoic acid => (S)-2-Methylbutanoyl-CoA. (S)-3-Methyl-2-oxopentanoic acid + CoA + NAD+ <=> (S)-2-Methylbutanoyl-CoA + CO2 + NADH + H+ (R03171, EC 1.2.1.25). Catalysed by dihydrolipoyl dehydrogenase: lpdA.
  Oxaloacetate <=> L-Aspartate. L-Aspartate + 2-Oxoglutarate <=> Oxaloacetate + L-Glutamate (R00355, EC 2.6.1.1). Catalysed by aspartate aminotransferase: GJR95_38385.
  alpha-Isopropylmalate => (2R,3S)-3-Isopropylmalate. (2R,3S)-3-Isopropylmalate <=> alpha-Isopropylmalate (R10170, EC 4.2.1.33). Catalysed by 3-isopropylmalate/(R)-2-methylmalate dehydratase large subunit: leuC; 3-isopropylmalate/(R)-2-methylmalate dehydratase small subunit: leuD.
  (2R,3S)-3-Isopropylmalate => 4-Methyl-2-oxopentanoate. (2R,3S)-3-Isopropylmalate + NAD+ <=> 4-Methyl-2-oxopentanoate + CO2 + NADH + H+ (R10052, EC 1.1.1.85). Catalysed by 3-isopropylmalate dehydrogenase: leuB.
  4-Methyl-2-oxopentanoate <=> L-Leucine. L-Leucine + 2-Oxoglutarate <=> 4-Methyl-2-oxopentanoate + L-Glutamate (R01090, EC 2.6.1.42). Catalysed by branched-chain amino acid aminotransferase: GJR95_03300, GJR95_30540, GJR95_34695.
  4-Methyl-2-oxopentanoate => 3-Methylbutanoyl-CoA. 4-Methyl-2-oxopentanoate + CoA + NAD+ <=> 3-Methylbutanoyl-CoA + CO2 + NADH + H+ (R01651, EC 1.2.1.25). Catalysed by dihydrolipoyl dehydrogenase: lpdA.
  2-(2'-Methylthio)ethylmalic acid <=> 3-(2'-Methylthio)ethylmalic acid (R08620, EC 4.2.1.170). Catalysed by 3-isopropylmalate/(R)-2-methylmalate dehydratase large subunit: leuC.
  Links 2-Oxo-5-methylthiopentanoic acid and Homomethionine. 2-Oxo-5-methylthiopentanoic acid + L-Amino acid <=> Homomethionine + 2-Oxo acid (R08622, EC 2.6.1.-). Catalysed by branched-chain amino acid aminotransferase: GJR95_03300, GJR95_30540, GJR95_34695.
  2-(3'-Methylthio)propylmalic acid <=> 3-(3'-Methylthio)propylmalic acid (R08624, EC 4.2.1.170). Catalysed by 3-isopropylmalate/(R)-2-methylmalate dehydratase large subunit: leuC.
  Links 2-Oxo-6-methylthiohexanoic acid and Dihomomethionine. 2-Oxo-6-methylthiohexanoic acid + L-Amino acid <=> Dihomomethionine + 2-Oxo acid (R08626, EC 2.6.1.-). Catalysed by branched-chain amino acid aminotransferase: GJR95_03300, GJR95_30540, GJR95_34695.
  2-(4'-Methylthio)butylmalic acid <=> 3-(4'-Methylthio)butylmalic acid (R08628, EC 4.2.1.170). Catalysed by 3-isopropylmalate/(R)-2-methylmalate dehydratase large subunit: leuC.
  2-(5'-Methylthio)pentylmalic acid <=> 3-(5'-Methylthio)pentylmalic acid (R08634, EC 4.2.1.170). Catalysed by 3-isopropylmalate/(R)-2-methylmalate dehydratase large subunit: leuC.
  2-(6'-Methylthio)hexylmalic acid <=> 3-(6'-Methylthio)hexylmalic acid (R08641, EC 4.2.1.170). Catalysed by 3-isopropylmalate/(R)-2-methylmalate dehydratase large subunit: leuC.
  2-(7'-Methylthio)heptylmalic acid <=> 3-(7'-Methylthio)heptylmalic acid (R08645, EC 4.2.1.170). Catalysed by 3-isopropylmalate/(R)-2-methylmalate dehydratase large subunit: leuC.

Modules complete in this genome
  Valine/isoleucine biosynthesis, pyruvate => valine / 2-oxobutanoate => isoleucine (M00019)
  Ornithine biosynthesis, glutamate => ornithine (M00028)
  Citrate cycle, first carbon oxidation, oxaloacetate => 2-oxoglutarate (M00010)
  Citrate cycle, second carbon oxidation, 2-oxoglutarate => oxaloacetate (M00011)
  Isoleucine biosynthesis, pyruvate => 2-oxobutanoate (M00535)
  Leucine biosynthesis, 2-oxoisovalerate => 2-oxoisocaproate (M00432)
  Pyruvate oxidation, pyruvate => acetyl-CoA (M00307)
